Cardiolipin Biosynthesis CL(18:1(9Z)/18:1(11Z)/22:5(4Z,7Z,10Z,13Z,16Z)/22:5(4Z,7Z,10Z,13Z,16Z)) (SMP0094488, PW095509)

Organism: Rattus norvegicus
Category: Metabolic

Description
Cardiolipin (CL) is an important component of the inner mitochondrial membrane where it constitutes about 20% of the total lipid composition. It is essential for the optimal function of numerous enzymes that are involved in mitochondrial energy metabolism (Wikipedia). Cardiolipin biosynthesis occurs mainly in the mitochondria, but there also exists an alternative synthesis route for CDP-diacylglycerol that takes place in the endoplasmic reticulum. This second route may supplement this pathway. All membrane-localized enzymes are coloured dark green in the image. First, dihydroxyacetone phosphate (or glycerone phosphate) from glycolysis is used by the cytosolic enzyme glycerol-3-phosphate dehydrogenase [NAD(+)] to synthesize sn-glycerol 3-phosphate. Second, the mitochondrial outer membrane enzyme glycerol-3-phosphate acyltransferase esterifies an acyl-group to the sn-1 position of sn-glycerol 3-phosphate to form 1-acyl-sn-glycerol 3-phosphate (lysophosphatidic acid or LPA). Third, the enzyme 1-acyl-sn-glycerol-3-phosphate acyltransferase converts LPA into phosphatidic acid (PA or 1,2-diacyl-sn-glycerol 3-phosphate) by esterifying an acyl-group to the sn-2 position of the glycerol backbone. PA is then transferred to the inner mitochondrial membrane to continue cardiolipin synthesis. Fourth, magnesium-dependent phosphatidate cytidylyltransferase catalyzes the conversion of PA into CDP-diacylglycerol. Fifth, CDP-diacylglycerol--glycerol-3-phosphate 3-phosphatidyltransferase synthesizes phosphatidylglycerophosphate (PGP). Sixth, phosphatidylglycerophosphatase and protein-tyrosine phosphatase dephosphorylates PGP to form phosphatidylglycerol (PG). Last, cardiolipin synthase catalyzes the synthesis of cardiolipin by transferring a phosphatidyl group from a second CDP-diacylglycerol to PG. It requires a divalent metal cation cofactor.

Proteins
Phosphatidate cytidylyltransferase (Cds2, G3V8W2); Phosphatidylglycerophosphatase and protein-tyrosine phosphatase 1 (Ptpmt1, G3V7B6); CDP-diacylglycerol--glycerol-3-phosphate 3-phosphatidyltransferase (Pgs1, D4A5W8); Cardiolipin synthase (CMP-forming) (Crls1, Q5U2V5); Glycerol-3-phosphate dehydrogenase [NAD(+)] (Gpd1l, D3ZAP9); Glycerol-3-phosphate acyltransferase 2, mitochondrial (Gpat2, D3ZI76); 1-acylglycerol-3-phosphate O-acyltransferase 1

Metabolites
CDP-DG(18:1(9Z)/18:1(11Z)); CDP-DG(22:5(4Z,7Z,10Z,13Z,16Z)/22:5(4Z,7Z,10Z,13Z,16Z)); CL(18:1(9Z)/18:1(11Z)/22:5(4Z,7Z,10Z,13Z,16Z)/22:5(4Z,7Z,10Z,13Z,16Z)); Coenzyme A; Cytidine monophosphate; Cytidine triphosphate; Dihydroxyacetone phosphate; Glycerol 3-phosphate; Hydrogen Ion; LPA(18:1(9Z)/0:0); NAD; NADH; Oleoyl-CoA; PA(18:1(9Z)/18:1(11Z)); PG(18:1(9Z)/18:1(11Z)); PGP(18:1(9Z)/18:1(11Z)); Phosphate; Pyrophosphate; Water; cis-Vaccenoyl-CoA

Reactions and transport
1. NADH + Dihydroxyacetone phosphate + Hydrogen Ion => NAD + Glycerol 3-phosphate; catalyst: Glycerol-3-phosphate dehydrogenase [NAD(+)], cytoplasmic (Gpd1l)
2. Oleoyl-CoA + Glycerol 3-phosphate => Coenzyme A + LPA(18:1(9Z)/0:0); catalyst: Glycerol-3-phosphate acyltransferase 2, mitochondrial (Gpat2)
3. LPA(18:1(9Z)/0:0) + cis-Vaccenoyl-CoA => Coenzyme A + PA(18:1(9Z)/18:1(11Z)); catalyst: 1-acylglycerol-3-phosphate O-acyltransferase 1
4. Transport: PA(18:1(9Z)/18:1(11Z)) [Mitochondrial Outer Membrane] => PA(18:1(9Z)/18:1(11Z)) [Mitochondrial Inner Membrane]
5. Cytidine triphosphate + PA(18:1(9Z)/18:1(11Z)) => CDP-DG(18:1(9Z)/18:1(11Z)) + Pyrophosphate; catalyst: Phosphatidate cytidylyltransferase (Cds2); EC 2.7.7.41
6. CDP-DG(18:1(9Z)/18:1(11Z)) + Glycerol 3-phosphate => Cytidine monophosphate + PGP(18:1(9Z)/18:1(11Z)); catalyst: CDP-diacylglycerol--glycerol-3-phosphate 3-phosphatidyltransferase (Pgs1); EC 2.7.8.5
7. Water + PGP(18:1(9Z)/18:1(11Z)) => PG(18:1(9Z)/18:1(11Z)) + Phosphate; catalyst: Phosphatidylglycerophosphatase and protein-tyrosine phosphatase 1 (Ptpmt1)
8. PG(18:1(9Z)/18:1(11Z)) + CDP-DG(22:5(4Z,7Z,10Z,13Z,16Z)/22:5(4Z,7Z,10Z,13Z,16Z)) => Cytidine monophosphate + CL(18:1(9Z)/18:1(11Z)/22:5(4Z,7Z,10Z,13Z,16Z)/22:5(4Z,7Z,10Z,13Z,16Z)); catalyst: Cardiolipin synthase (CMP-forming) (Crls1)

Linked pathways
Glycolysis via Dihydroxyacetone phosphate